One subsystem of K. phaffi model iMT1026 Near - zero (bcoltman/Kphaffii_NearZero), a genome-scale metabolic model of Komagataella phaffii GS115: 154 reactions and 27 genes.

reaction | equation | compartment | EC | gene rule | PMID
Average fatty acyl-CoA transport into mitochondria | Average acyl-CoA [cytosol] <=> Average acyl-CoA [mitochondria] | several | - | - | -
Average fatty acid transport into mitochondria | Average fatty acid [cytosol] <=> Average fatty acid [mitochondria] | several | - | - | -
Cardiolipin transport to cytosol for phospholipid composition | Cardiolipin, yeast-specific [mitochondria] <=> Cardiolipin, yeast-specific [cytosol] | several | - | - | -
3-Carboxy-4-methyl-2-oxopentanoate transport, diffusion, mitochondrial | 3-Carboxy-4-methyl-2-oxopentanoate [cytosol] <=> 3-Carboxy-4-methyl-2-oxopentanoate [mitochondria] | several | - | - | -
4-aminobutanal mitochondrial transport via diffusion | 4-Aminobutanal [cytosol] <=> 4-Aminobutanal [mitochondria] | several | - | - | -
4-aminobutanoate mitochondrial transport via diffusion | 4-Aminobutanoate [cytosol] <=> 4-Aminobutanoate [mitochondria] | several | - | - | -
4-hydroxy-2-oxoglutarate mitochondrial transport via diffusion | 4-Hydroxy-2-oxoglutarate [cytosol] <=> 4-Hydroxy-2-oxoglutarate [mitochondria] | several | - | - | -
trans-4-hydroxy-L-proline mitochondrial transport via diffusion | trans-4-Hydroxy-L-proline [cytosol] <=> trans-4-Hydroxy-L-proline [mitochondria] | several | - | - | -
adenine reversible transport, mitochondria | Adenine [cytosol] <=> Adenine [mitochondria] | several | - | - | -
arginine mitochondrial transport via proton symport | H+ [cytosol] + L-Arginine [cytosol] => H+ [mitochondria] + L-Arginine [mitochondria] | several | - | - | -
asparagine mitochondrial transport via proton transport | H+ [cytosol] + L-Asparagine [cytosol] => H+ [mitochondria] + L-Asparagine [mitochondria] | several | - | - | -
L-asparagine transport, mitochondrial | L-Asparagine [cytosol] <=> L-Asparagine [mitochondria] | several | - | PAS_chr3_0434 | -
L-erythro-4-hydroxyglutamate mitochondrial transport via diffusion | L-erythro-4-Hydroxyglutamate [cytosol] <=> L-erythro-4-Hydroxyglutamate [mitochondria] | several | - | - | -
D-erythrose 4-phosphate mtiochondrial transport via diffusion | D-Erythrose 4-phosphate [cytosol] <=> D-Erythrose 4-phosphate [mitochondria] | several | - | - | -
Formate transport, nuclear | Formate [mitochondria] => Formate [cytosol] | several | - | - | -
guanosine facilated transport in mitochondria | H+ [cytosol] + Guanosine [cytosol] => H+ [mitochondria] + Guanosine [mitochondria] | several | - | - | -
guanine mitochondrial transport via diffusion | Guanine [cytosol] <=> Guanine [mitochondria] | several | - | - | -
indole-3-acetate mitochondrial transport via diffusion | Indole-3-acetate [cytosol] <=> Indole-3-acetate [mitochondria] | several | - | - | -
L-lactate transport, mitochondrial | H+ [cytosol] + L-Lactate [cytosol] => H+ [mitochondria] + L-Lactate [mitochondria] | several | - | - | -
Lysine mitochondrial transport via proton symport | H+ [cytosol] + L-Lysine [cytosol] => H+ [mitochondria] + L-Lysine [mitochondria] | several | - | - | -
histidine mitochondrial transport via proton symport | H+ [cytosol] + L-Histidine [cytosol] => H+ [mitochondria] + L-Histidine [mitochondria] | several | - | - | -
NMN mitochondrial transport via proton symport | H+ [cytosol] + Nicotinamide D-ribonucleotide [cytosol] => H+ [mitochondria] + Nicotinamide D-ribonucleotide [mitochondria] | several | - | - | -
panthetheine 4'-phosphate reversible mitochondrial transport | Pantetheine 4'-phosphate [cytosol] <=> Pantetheine 4'-phosphate [mitochondria] | several | - | - | -
Adenosine 3',5'-bisphosphate mitochondrial transport | Adenosine 3',5'-bisphosphate [cytosol] <=> Adenosine 3',5'-bisphosphate [mitochondria] | several | - | - | -
Phenylalanine mitochondrial transport via proton symport | H+ [cytosol] + L-Phenylalanine [cytosol] => H+ [mitochondria] + L-Phenylalanine [mitochondria] | several | - | - | -
PRPP reversible transport, mitochondrial | 5-Phospho-alpha-D-ribose 1-diphosphate [cytosol] <=> 5-Phospho-alpha-D-ribose 1-diphosphate [mitochondria] | several | - | - | -
Quinolinate reversible mitochondrial transport | Quinolinate [cytosol] <=> Quinolinate [mitochondria] | several | - | - | -
Riboflavin reversible mitochondrial transport | Riboflavin [cytosol] => Riboflavin [mitochondria] | several | - | - | -
tryptophan mitochondrial transport via proton symport | H+ [cytosol] + L-Tryptophan [cytosol] => H+ [mitochondria] + L-Tryptophan [mitochondria] | several | - | - | -
Farnesyl diphosphate transport into mitochondria | Farnesyl diphosphate [cytosol] <=> Farnesyl diphosphate [mitochondria] | several | - | - | -
2-Dehydro-3-deoxy-D-arabino-heptonate7-phohsphate mitochondrial transport via diffusion | 2-Dehydro-3-deoxy-D-arabino-heptonate 7-phosphate [cytosol] <=> 2-Dehydro-3-deoxy-D-arabino-heptonate 7-phosphate [mitochondria] | several | - | - | -
2-oxoadipate transport out of mitochondria via diffusion | 2-Oxoadipate [mitochondria] => 2-Oxoadipate [cytosol] | several | - | - | -
2-oxoadipate shuttle (cytosol/mitochondria) | 2-Oxoglutarate [cytosol] + 2-Oxoadipate [mitochondria] <=> 2-Oxoglutarate [mitochondria] + 2-Oxoadipate [cytosol] | several | - | PAS_chr3_0040 | -
2-oxodicarboylate transporter, mitochondrial | 2-Oxoglutarate [mitochondria] + Oxaloglutarate [cytosol] <=> 2-Oxoglutarate [cytosol] + Oxaloglutarate [mitochondria] | several | - | PAS_chr3_0040 | -
alpha-ketoglutarate/malate transporter | L-Malate [cytosol] + 2-Oxoglutarate [mitochondria] => 2-Oxoglutarate [cytosol] + L-Malate [mitochondria] | several | - | PAS_chr3_0040 | -
malate/succinate mitochondrial shuttle | L-Malate [cytosol] + Succinate [mitochondria] <=> L-Malate [mitochondria] + Succinate [cytosol] | several | - | PAS_chr1-1_0401 or PAS_chr4_0877 | -
citrate transport, mitochondrial | L-Malate [mitochondria] + Citrate [cytosol] <=> L-Malate [cytosol] + Citrate [mitochondria] | several | - | PAS_chr3_0177 or PAS_chr1-4_0420 or PAS_chr3_0769 | -
citrate transport, mitochondrial | Citrate [cytosol] + Phosphoenolpyruvate [mitochondria] <=> Phosphoenolpyruvate [cytosol] + Citrate [mitochondria] | several | - | PAS_chr3_0177 | -
citrate transport, mitochondrial | Isocitrate [mitochondria] + Citrate [cytosol] <=> Isocitrate [cytosol] + Citrate [mitochondria] | several | - | PAS_chr3_0177 or PAS_chr3_0769 | -
malate transport, mitochondrial | Phosphate [mitochondria] + L-Malate [cytosol] => Phosphate [cytosol] + L-Malate [mitochondria] | several | - | PAS_chr1-1_0402 or PAS_chr4_0877 | -
succinate transport, mitochondrial | Phosphate [mitochondria] + Succinate [cytosol] => Phosphate [cytosol] + Succinate [mitochondria] | several | - | PAS_chr4_0877 | -
succinate-fumarate transport, mitochondrial | Fumarate [mitochondria] + Succinate [cytosol] => Succinate [mitochondria] + Fumarate [cytosol] | several | - | PAS_chr4_0877 or PAS_chr4_0688 or PAS_chr2-1_0166 | -
fumarate reductase, cytosolic/mitochondrial | FADH2 [mitochondria] + Fumarate [cytosol] => FAD [mitochondria] + Succinate [cytosol] | several | 1.3.99.1 | PAS_chr3_0225 | -
3-(4-hydroxyphenyl)pyruvate mitochondrial transport via proton symport | H+ [cytosol] + 3-(4-Hydroxyphenyl)pyruvate [cytosol] => H+ [mitochondria] + 3-(4-Hydroxyphenyl)pyruvate [mitochondria] | several | - | - | -
3-Octaprenyl-4-hydroxybenzoate mitochondrial transport | 3-Hexaprenyl-4-hydroxybenzoate [cytosol] <=> 3-Hexaprenyl-4-hydroxybenzoate [mitochondria] | several | - | - | -
4-Aminobenzoate mitochondrial transport via diffusion | 4-Aminobenzoate [cytosol] <=> 4-Aminobenzoate [mitochondria] | several | - | - | -
O-acetylcarnintine transport into mitochondria via diffusion | O-Acetylcarnitine [cytosol] => O-Acetylcarnitine [mitochondria] | several | - | - | -
ADP/ATP transporter, mitochondrial | ADP [cytosol] + ATP [mitochondria] => ATP [cytosol] + ADP [mitochondria] | several | - | PAS_chr4_0210 | -
L-carnitine transport out of mitochondria via diffusion | Carnitine [mitochondria] => Carnitine [cytosol] | several | - | - | -
dhnpt mitochondrial transport | Dihydroneopterin [cytosol] <=> Dihydroneopterin [mitochondria] | several | 5.1.99. | - | -
Dihydropteroate mitochondrial transport via diffusion | Dihydropteroate [cytosol] <=> Dihydropteroate [mitochondria] | several | - | - | -
D-lactate transport, mitochondrial | H+ [cytosol] + D-Lactate [cytosol] => H+ [mitochondria] + D-Lactate [mitochondria] | several | - | - | -
D-lactate/pyruvate antiport, mitochondrial | Pyruvate [mitochondria] + D-Lactate [cytosol] <=> Pyruvate [cytosol] + D-Lactate [mitochondria] | several | - | - | -
pyruvate mitochondrial transport via proton symport | H+ [cytosol] + Pyruvate [cytosol] => H+ [mitochondria] + Pyruvate [mitochondria] | several | - | - | -
glycoaldehyde mitochondrial transport | Glycolaldehyde [cytosol] <=> Glycolaldehyde [mitochondria] | several | - | - | -
indole-3-acetaldehyde mitochondrial transport via diffusion | Indole-3-acetaldehyde [cytosol] <=> Indole-3-acetaldehyde [mitochondria] | several | - | - | -
pantothenate mitochondrial transport | (R)-Pantoate [cytosol] <=> (R)-Pantoate [mitochondria] | several | - | - | -
phosphatidate reversible transport, mitochondrial, yeast-specific | Phosphatidate, yeast-specific [cytosol] <=> Phosphatidate, yeast-specific [mitochondria] | several | - | - | -
phosphate transporter, mitochondrial | H+ [cytosol] + Phosphate [cytosol] <=> H+ [mitochondria] + Phosphate [mitochondria] | several | - | PAS_chr1-4_0615 | -
2-Methylbutanal transport (mitochondrial) | 2-Methylbutanal [cytosol] <=> 2-Methylbutanal [mitochondria] | several | - | - | -
2-methyl-1-butanol transport (mitochondrial) | 2-methyl-1-butanol [cytosol] <=> 2-methyl-1-butanol [mitochondria] | several | - | - | -
2-methylpropanal transport (mitochondrial) | 2-methylpropanal [cytosol] <=> 2-methylpropanal [mitochondria] | several | - | - | -
3-Hexaprenyl-4,5-dihydroxybenzoate transport, mitochondrial | 3-Hexaprenyl-4,5-dihydroxybenzoate [cytosol] <=> 3-Hexaprenyl-4,5-dihydroxybenzoate [mitochondria] | several | - | - | -
3-methylbutanal transport (mitochondrial) | 3-Methylbutanal [cytosol] <=> 3-Methylbutanal [mitochondria] | several | - | - | -
CTP/CMP antiport | 2 H+ [cytosol] + CTP [cytosol] + CMP [mitochondria] => 2 H+ [mitochondria] + CMP [cytosol] + CTP [mitochondria] | several | - | PAS_chr1-4_0423 | -
isoamyl alcohol transport (mitochondrial) | Isoamyl alcohol [cytosol] <=> Isoamyl alcohol [mitochondria] | several | - | - | -
isobutyl alcohol transport (mitochondrial) | Isobutyl alcohol [cytosol] <=> Isobutyl alcohol [mitochondria] | several | - | - | -
Tryptophol transport (mitochondrial) | Indole-3-ethanol [cytosol] <=> Indole-3-ethanol [mitochondria] | several | - | - | -
Isopentenyl diphosphate transport, mitochondrial | Isopentenyl diphosphate [cytosol] <=> Isopentenyl diphosphate [mitochondria] | several | - | - | -
Phenylacetaldehyde transport (mitochondrial) | Phenylacetaldehyde [cytosol] <=> Phenylacetaldehyde [mitochondria] | several | - | - | -
all-trans-Pentaprenyl diphosphate transport, mitochondrial | All trans Pentaprenyl diphosphate [cytosol] <=> All trans Pentaprenyl diphosphate [mitochondria] | several | - | - | -
Glutamate transport (uniporter), mitochondrial | L-Glutamate [cytosol] => L-Glutamate [mitochondria] | several | - | PAS_chr3_0434 | -
Thiamine diphosphate transport, mitochondria | Thiamine diphosphate [cytosol] => Thiamine diphosphate [mitochondria] | several | - | PAS_chr3_0756 | -
10-Formyltetrahydrofolate mitochondrial transport via diffusion | 10-Formyltetrahydrofolate [cytosol] <=> 10-Formyltetrahydrofolate [mitochondria] | several | - | - | -
5-Methyltetrahydrofolate mitochondrial transport via diffusion | 5-Methyltetrahydrofolate [cytosol] <=> 5-Methyltetrahydrofolate [mitochondria] | several | - | - | -
L-glutamine transport via electroneutral transporter | L-Glutamine [cytosol] <=> L-Glutamine [mitochondria] | several | - | PAS_chr3_0434 | -
glycine passive transport to mitochondria | Glycine [cytosol] <=> Glycine [mitochondria] | several | - | PAS_chr3_0434 | -
Propionate transport, diffusion | Propionate [cytosol] <=> Propionate [mitochondria] | several | - | - | -
5,6,7,8-Tetrahydrofolate transport, diffusion, mitochondrial | Tetrahydrofolate [cytosol] <=> Tetrahydrofolate [mitochondria] | several | - | - | -
Valine reversible mitochondrial transport | L-Valine [cytosol] => L-Valine [mitochondria] | several | - | PAS_chr3_0434 | -
Glutathione disulfide Mitochondrial permease | Oxidized glutathione [cytosol] <=> Oxidized glutathione [mitochondria] | several | - | - | -
h2s transport (diffusion) | Hydrogen sulfide [mitochondria] <=> Hydrogen sulfide [cytosol] | several | - | PAS_chr1-1_0081 | -
Nicotinamine Mitochondrial permease | Nicotinamide [cytosol] <=> Nicotinamide [mitochondria] | several | - | - | -
O-acetyl-L-homoserine mitochondrial permease | O-Acetyl-L-homoserine [cytosol] <=> O-Acetyl-L-homoserine [mitochondria] | several | - | - | -
L-homoserine mitochondrial permease | L-Homoserine [mitochondria] <=> L-Homoserine [cytosol] | several | - | - | -
orotate mitochondrial permease | Orotate [cytosol] <=> Orotate [mitochondria] | several | - | - | -
L-methionine mitochondrial permease | L-Methionine [mitochondria] => L-Methionine [cytosol] | several | - | PAS_chr3_0434 | -
L-tryptophan transport | L-Tryptophan [cytosol] => L-Tryptophan [mitochondria] | several | - | PAS_chr3_0434 | -
L-tyrosine transport | L-Tyrosine [cytosol] => L-Tyrosine [mitochondria] | several | - | PAS_chr3_0434 | -
L-cysteine mitochondrial permease | L-Cysteine [cytosol] <=> L-Cysteine [mitochondria] | several | - | PAS_chr3_0434 | -
sulfur diffusion | Sulfur [cytosol] <=> Sulfur [mitochondria] | several | - | - | -
1-Pyrroline-5-carboxylate transport into mitochondria | 1-Pyrroline-5-carboxylate [mitochondria] <=> 1-Pyrroline-5-carboxylate [cytosol] | several | - | - | -
4-Methyl-2-oxopentanoate transport into mitochondria | 4-Methyl-2-oxopentanoate [cytosol] <=> 4-Methyl-2-oxopentanoate [mitochondria] | several | - | - | -
5,10-methenyltetrahydrofolate mitochondrial permease | 5,10-Methenyltetrahydrofolate [cytosol] => 5,10-Methenyltetrahydrofolate [mitochondria] | several | - | - | - Closed in the default model.
Glutathione transport into mitochondria | Reduced glutathione [mitochondria] <=> Reduced glutathione [cytosol] | several | - | - | -
O-acetyl-L-serine mitochondrial permease | O-Acetyl-L-serine [cytosol] <=> O-Acetyl-L-serine [mitochondria] | several | - | - | -
N2-acetyl-L-ornithine mitochondrial permease | N-Acetylornithine [cytosol] => N-Acetylornithine [mitochondria] | several | - | - | - Closed in the default model.
acetoacetate mitochondrial membrane diffusion | Acetoacetate [cytosol] <=> Acetoacetate [mitochondria] | several | - | - | -
Mitochondrial NAD+ transporter, involved in the transport of NAD+ into the mitochondria | NAD+ [cytosol] <=> NAD+ [mitochondria] | several | - | PAS_chr2-1_0419 or PAS_chr3_0099 | -
Fe2 transport into mitochondria via diffusion | Fe2+ [cytosol] <=> Fe2+ [mitochondria] | several | - | - | -
dihydroorotate mitochondrial permease | (S)-Dihydroorotate [cytosol] <=> (S)-Dihydroorotate [mitochondria] | several | - | - | -
L-threonine mitochondrial permease | L-Threonine [cytosol] => L-Threonine [mitochondria] | several | - | PAS_chr3_0434 | -
Mitochondrial membrane transporter | 2-(alpha-Hydroxyethyl)thiamine diphosphate [cytosol] <=> 2-(alpha-Hydroxyethyl)thiamine diphosphate [mitochondria] | several | - | PAS_chr3_0756 | -
(S)-Methylmalonate semialdehyde transport to the mitochondria | (S)-Methylmalonate semialdehyde [cytosol] <=> (S)-Methylmalonate semialdehyde [mitochondria] | several | - | - | -
Acetyl-CoA mitochondrial permease | Acetyl-CoA [mitochondria] => Acetyl-CoA [cytosol] | several | - | - | - Closed in the default model.
2-acetolactate mitochondrial permease | (S)-2-Acetolactate [mitochondria] <=> (S)-2-Acetolactate [cytosol] | several | - | - | -
carbamoyl phosphate mitochondrial permease | Carbamoyl phosphate [cytosol] <=> Carbamoyl phosphate [mitochondria] | several | - | - | -
coproporphyrinogen III mitochondrial permease | Coproporphyrinogen III [cytosol] <=> Coproporphyrinogen III [mitochondria] | several | - | - | -
Homocitrate transport into mitochondria | Homocitrate [cytosol] <=> Homocitrate [mitochondria] | several | - | - | -
lactaldehyd mitochondrial permease | L-Lactaldehyde [cytosol] <=> L-Lactaldehyde [mitochondria] | several | - | - | -
L-kynurenine mitochondrial permease | L-Kynurenine [cytosol] <=> L-Kynurenine [mitochondria] | several | - | - | -
L-Serine mitochondrial permease | L-Serine [cytosol] => L-Serine [mitochondria] | several | - | PAS_chr3_0434 | -
trans,trans,cis-Geranylgeranyl diphosphate transport into mitochondria | trasn,trans,cis-Geranylgeranyl diphosphate [cytosol] <=> trasn,trans,cis-Geranylgeranyl diphosphate [mitochondria] | several | - | - | -
(R)-2,3-Dihydroxy-3-methylpentanoate mitochondrial transport | (R)-2,3-Dihydroxy-3-methylpentanoate [mitochondria] <=> (R)-2,3-Dihydroxy-3-methylpentanoate [cytosol] | several | - | - | -
dihydrofolate reversible mitochondrial transport | 7,8-Dihydrofolate [cytosol] <=> 7,8-Dihydrofolate [mitochondria] | several | - | - | -
L-proline transport, mitochondrial | L-Proline [cytosol] <=> L-Proline [mitochondria] | several | - | PAS_chr3_0434 | -
all-trans-Hexaprenyl diphosphate Mitochondrial permease | all-trans-Hexaprenyl diphosphate [cytosol] <=> all-trans-Hexaprenyl diphosphate [mitochondria] | several | - | - | -
Acyl carrier protein transport, mitochondrial | acyl carrier protein [mitochondria] <=> acyl carrier protein [cytosol] | several | - | - | -
2-Dehydropantoate mitochondrial transport | 2-Dehydropantoate [cytosol] <=> 2-Dehydropantoate [mitochondria] | several | - | - | -
2-Isopropylmalate transport, diffusion, mitochondrial | 3-Carboxy-3-hydroxy-4-methylpentanoate [cytosol] <=> 3-Carboxy-3-hydroxy-4-methylpentanoate [mitochondria] | several | - | - | -
3-methyl-2-oxobutanoate transport, diffusion, mitochondrial | 3-Methyl-2-oxobutanoate [cytosol] <=> 3-Methyl-2-oxobutanoate [mitochondria] | several | - | - | -
3-Methyl-2-oxopentanoate transport, diffusion, mitochondrial | (S)-3-Methyl-2-oxopentanoate [cytosol] <=> (S)-3-Methyl-2-oxopentanoate [mitochondria] | several | - | - | -
4-Hydroxybenzoate mitochondrial transport | 4-Hydroxybenzoate [cytosol] <=> 4-Hydroxybenzoate [mitochondria] | several | - | - | -
5-Aminolevulinate mitochondrial transport | 5-Aminolevulinate [cytosol] <=> 5-Aminolevulinate [mitochondria] | several | - | - | -
acetaldehyde mitochondrial diffusion | Acetaldehyde [mitochondria] <=> Acetaldehyde [cytosol] | several | - | - | -
acetate transport, mitochondrial | Acetate [cytosol] <=> Acetate [mitochondria] | several | - | - | -
S-adenosyl-L-homocysteine reversible transport, mitochondrial | S-Adenosyl-L-homocysteine [cytosol] <=> S-Adenosyl-L-homocysteine [mitochondria] | several | - | - | -
S-Adenosyl-L-methionine reversible transport, mitochondrial | S-Adenosyl-L-methionine [cytosol] <=> S-Adenosyl-L-methionine [mitochondria] | several | - | PAS_chr3_0036 | -
CO2 transport (diffusion), mitochondrial | CO2 [cytosol] <=> CO2 [mitochondria] | several | - | - | -
carnithine-acetylcarnithine carrier, mitochondrial | Carnitine [mitochondria] + O-Acetylcarnitine [cytosol] => O-Acetylcarnitine [mitochondria] + Carnitine [cytosol] | several | - | PAS_chr2-2_0355 | -
dihydroxyacetone phosphate transport, mitochondrial | Dihydroxyacetone phosphate [mitochondria] <=> Dihydroxyacetone phosphate [cytosol] | several | - | - | -
ethanol transport to mitochondria (diffusion) | Ethanol [cytosol] <=> Ethanol [mitochondria] | several | - | - | -
FAD/FMN antiport | FAD [cytosol] + FMN [mitochondria] => FMN [cytosol] + FAD [mitochondria] | several | - | PAS_chr3_0429 | -
glycerol-3-phosphate shuttle | Glycerol 3-phosphate [cytosol] <=> Glycerol 3-phosphate [mitochondria] | several | - | - | -
H2O transport, mitochondrial | H2O [cytosol] <=> H2O [mitochondria] | several | - | - | -
Hydroxymethylglutaryl-CoA reversible mitochondrial transport | Hydroxymethylglutaryl-CoA [cytosol] <=> Hydroxymethylglutaryl-CoA [mitochondria] | several | - | - | -
NH3 mitochondrial transport | Ammonium [cytosol] <=> Ammonium [mitochondria] | several | - | - | -
O2 transport (diffusion) | Oxygen [cytosol] <=> Oxygen [mitochondria] | several | - | - | -
oxaloacetate transport, mitochondrial | H+ [cytosol] + Oxaloacetate [cytosol] => H+ [mitochondria] + Oxaloacetate [mitochondria] | several | - | PAS_chr1-1_0081 | -
ornithine mitochondrial transport via proton antiport | H+ [cytosol] + Ornithine [mitochondria] => H+ [mitochondria] + Ornithine [cytosol] | several | - | PAS_chr2-1_0530 or PAS_chr3_0100 | -
protoporphyrinogen IX mitochondrial transport | Protoporphyrinogen IX [cytosol] <=> Protoporphyrinogen IX [mitochondria] | several | - | - | -
GTP/GDP translocase, mitochondrial (electroneutral) | H+ [cytosol] + GTP [cytosol] + GDP [mitochondria] => H+ [mitochondria] + GDP [cytosol] + GTP [mitochondria] | several | - | PAS_chr3_0255 | -
2obut transporter (mitochondrial) | 2-Oxobutanoate [cytosol] <=> 2-Oxobutanoate [mitochondria] | several | - | - | -
Alanine transport from mitochondia to cytoplasm | L-Alanine [mitochondria] => L-Alanine [cytosol] | several | - | PAS_chr3_0434 | -
2-phenylethanol reversible transport, mitochondrial | 2-Phenylethanol [mitochondria] <=> 2-Phenylethanol [cytosol] | several | - | - | -
phosphatidylserine mitochondrial  transport, yeast-specific | phosphatidylserine, yeast-specific [cytosol] <=> phosphatidylserine, yeast-specific [mitochondria] | several | - | - | -
CoA transporter (mitochondrial), irreversible | CoA [cytosol] => CoA [mitochondria] | several | - | PAS_chr1-3_0250 | -
phosphatidylethanolamine mitochondrial transport, yeast-specific | phosphatidylethanolamine, yeast-specific [cytosol] <=> phosphatidylethanolamine, yeast-specific [mitochondria] | several | - | - | -
UTP/UMP antiport | 2 H+ [cytosol] + UTP [cytosol] + UMP [mitochondria] => 2 H+ [mitochondria] + UMP [cytosol] + UTP [mitochondria] | several | - | PAS_chr1-4_0423 | -
Isoleucine transport from mitochondria to cytosol | L-Isoleucine [mitochondria] => L-Isoleucine [cytosol] | several | - | PAS_chr3_0434 | -
phosphate transport via hydroxide ion symport, mitochondrial | Phosphate [cytosol] + hydroxide ion [mitochondria] <=> Phosphate [mitochondria] + hydroxide ion [cytosol] | several | - | PAS_chr4_0488 | -
Phosphatidylglycerol transport to cytosol for phospholipid composition | Phosphatidylglycerol, yeast-specific [mitochondria] <=> Phosphatidylglycerol, yeast-specific [cytosol] | several | - | - | -
aspartate mitochondrial transport via proton symport | H+ [cytosol] + L-Aspartate [cytosol] => H+ [mitochondria] + L-Aspartate [mitochondria] | several | - | - | -
Aspartate-glutamate transporter | L-Glutamate [cytosol] + L-Aspartate [mitochondria] => L-Glutamate [mitochondria] + L-Aspartate [cytosol] | several | - | PAS_chr3_0434 or PAS_chr4_0592 | -

Subsystem: Transport, Mitochondrial